[2Fe-2S] iron-sulfur cluster biosynthesis in an organism or community that the file does not name
Subsystem of bin_207 (David-Lee86/min-com-choc), a genome-scale metabolic model of an organism or community that the file does not name. It holds 10 reactions and 5 genes.

1. RXN-14385
   L-cysteine + a [cysteine desulfurase]-S-sulfanyl-[disordered-form scaffold protein] complex -> L-alanine + an S-sulfanyl-[cysteine desulfurase]-S-sulfanyl-[disordered-form scaffold protein] complex  (cytosol)
   Genes: (bin_207_contig14_91370_92743_+) or (bin_207_contig10_112344_112565_+) or (bin_207_contig14_90477_91262_+) or (bin_207_contig10_111325_112347_+) or (bin_207_contig14_91114_91578_+)

2. RXN-14386
   an S-sulfanyl-[cysteine desulfurase]-S-sulfanyl-[disordered-form scaffold protein] complex -> a [cysteine desulfurase]-(S-sulfanyl)2-[disordered-form scaffold protein] complex  (cytosol)

3. RXN-14387
   a [cysteine desulfurase]-(S-sulfanyl)2-[disordered-form scaffold protein] complex + 2 Fe3+ -> a [cysteine desulfurase]-[scaffold protein-(2Fe-2S)] complex  (cytosol)

4. RXN-14388
   a [cysteine desulfurase]-[scaffold protein-(2Fe-2S)] complex + an [Fe-S cluster biosynthesis co-chaperone] -> a [co-chaperone]-[scaffold protein-(2Fe-2S)] complex + an [L-cysteine desulfurase]  (cytosol)

5. RXN-14389
   a [co-chaperone]-[scaffold protein-(2Fe-2S)] complex + an [Fe-S cluster biosynthesis chaperone]-ATP -> a [chaperone-ATP]-[co-chaperone]-[scaffold protein-(2Fe-2S)] complex  (cytosol)

6. RXN-14390
   a [chaperone-ATP]-[co-chaperone]-[scaffold protein-(2Fe-2S)] complex + an apo-iron-sulfur protein -> a [chaperone-ADP]-[disordered-form scaffold protein] complex + an [Fe-S cluster biosynthesis co-chaperone] + an [2Fe-2S] cluster protein + phosphate  (cytosol)

7. RXN-14391
   a [chaperone-ADP]-[disordered-form scaffold protein] complex + ATP -> an [Fe-S cluster biosynthesis chaperone]-ATP + a [disordered-form [Fe-S] cluster scaffold protein] + ADP  (cytosol)

8. RXN-14381
   an S-sulfanyl-[L-cysteine desulfurase] + a [disordered-form [Fe-S] cluster scaffold protein] -> an S-sulfanyl-[cysteine desulfurase]-[disordered-form scaffold protein] complex  (cytosol)

9. RXN-14384
   an S-sulfanyl-[cysteine desulfurase]-[disordered-form scaffold protein] complex -> a [cysteine desulfurase]-S-sulfanyl-[disordered-form scaffold protein] complex  (cytosol)

10. IscS (RXN-15881)
   L-cysteine + an [L-cysteine desulfurase] -> L-alanine + an S-sulfanyl-[L-cysteine desulfurase]  (cytosol)
   Genes: (bin_207_contig14_91370_92743_+) or (bin_207_contig10_112344_112565_+) or (bin_207_contig14_90477_91262_+) or (bin_207_contig10_111325_112347_+) or (bin_207_contig14_91114_91578_+)